KBase model GCF_000010305.1, a genome-scale metabolic model of Gemmatimonas aurantiaca T-27: subsystems with one or two reactions
The model file names no subsystems; reactions are grouped by the subsystem or pathway that their identifiers have in BiGG, VMH, KEGG or MetaCyc, so a group may be only a fragment of its pathway.

Biosynthesis of siderophore group nonribosomal peptides
1. Isochorismate pyruvate-hydrolase, EC 3.3.2.1
   H2O + Isochorismate => Pyruvate + 2,3-Dihydroxy-2,3-dihydrobenzoate  (cytosol)
   Genes: GAU_RS16660

Benzoate degradation
1. (S)-3-Hydroxybutanoyl-CoA:NADP+ oxidoreductase, EC 1.1.1.157
   NADP + (S)-3-Hydroxybutyryl-CoA <=> NADPH + H+ + Acetoacetyl-CoA  (cytosol)
   Genes: GAU_RS06590 and GAU_RS05400

Methane metabolism
1. ATP:D-fructose-6-phosphate 1-phosphotransferase, EC 2.7.1.11
   ATP + D-fructose-6-phosphate <=> ADP + H+ + D-fructose-1,6-bisphosphate  (cytosol)
   Genes: GAU_RS14210
2. D-Fructose-1,6-bisphosphate 1-phosphohydrolase, EC 3.1.3.11
   H2O + D-fructose-1,6-bisphosphate => Phosphate + D-fructose-6-phosphate  (cytosol)
   Genes: GAU_RS07435

superpathway of (Kdo)2-lipid A biosynthesis
1. D-arabinose-5-phosphate aldose-ketose-isomerase, EC 5.3.1.13
   D-Arabinose5-phosphate <=> D-Ribulose5-phosphate  (cytosol)
   Genes: GAU_RS08320

(aminomethyl)phosphonate degradation
1. diphosphate phosphohydrolase, EC 3.6.1.1
   H2O + PPi => 2 Phosphate + H+  (cytosol)
   Genes: GAU_RS13325

Transport, extracellular
1. Na+/Proline-L symporter
   L-Proline [extracellular space] + Na+ [extracellular space] <=> L-Proline [cytosol] + Na+ [cytosol]
   Genes: GAU_RS10965
2. calcium transport in/out via proton antiporter, EC 2.A.19.-.-
   Ca2+ [extracellular space] + H+ [cytosol] => Ca2+ [cytosol] + H+ [extracellular space]

Cysteine Metabolism
1. O3-acetyl-L-serine:thiosulfate 2-amino-2-carboxyethyltransferase (reducing, L-cysteine-forming), EC 2.5.1.47, 2.5.1.49
   H2S2O3 + O-Acetyl-L-serine + trdrd => Acetate + H+ + Sulfite + L-Cysteine + trdox  (cytosol)
   Genes: GAU_RS01465 and GAU_RS19920

Taurine and hypotaurine metabolism
1. ATP:acetate phosphotransferase, EC 2.7.2.1, 2.7.2.15
   ATP + Acetate <=> ADP + Acetylphosphate  (cytosol)
   Genes: GAU_RS11435
2. acetyl-CoA:phosphate acetyltransferase, EC 2.3.1.8
   Phosphate + Acetyl-CoA <=> CoA + Acetylphosphate  (cytosol)
   Genes: GAU_RS09680

Polycyclic aromatic hydrocarbon degradation
1. 1-hydroxy-2-naphthoate,NADH:oxygen oxidoreductase (2-hydroxylating, decarboxylating), EC 1.14.13.1, 1.14.13.135
   NADH + O2 + 2 H+ + 1-Hydroxy-2-naphthoate => H2O + NAD + CO2 + 1,2-Naphthalenediol  (cytosol)
   Genes: GAU_RS05925

Transport, Vacuolar
1. H2Ot5
   H2O [cytosol] => H2O [extracellular space]
2. GLUt2
   L-Glutamate [extracellular space] + H+ [extracellular space] <=> L-Glutamate [cytosol] + H+ [cytosol]
   Genes: GAU_RS10285

Purine and Pyrimidine Biosynthesis
1. dihydroorotic acid (menaquinone-8), EC 1.3.3.1
   S-Dihydroorotate + Menaquinone 8 => Orotate + Menaquinol 8  (cytosol)
   Genes: GAU_RS10150

Cyanoamino acid metabolism
1. (5-Glutamyl)-peptide:amino-acid 5-glutamyltransferase, EC 2.3.2.2
   L-Glutamate + L-3-Cyanoalanine <=> H2O + gamma-Glutamyl-beta-cyanoalanine  (cytosol)
   Genes: GAU_RS20465 and GAU_RS13945 and GAU_RS04765 and GAU_RS12030

Nitrogen metabolism
1. nitric-oxide:oxidized azurin oxidoreductase, EC 1.7.2.1
   H2O + NO + Oxidized azurin <=> 2 H+ + Nitrite + Reduced azurin  (cytosol)
   Genes: GAU_RS14200
2. carbonate hydro-lyase (carbon-dioxide-forming), EC 4.2.1.1
   H+ + H2CO3 <=> H2O + CO2  (cytosol)
   Genes: GAU_RS12080 and GAU_RS05250

Transport, Outer Membrane Porin
1. NMN permease
   Nicotinamide ribonucleotide [extracellular space] <=> Nicotinamide ribonucleotide [cytosol]
   Genes: GAU_RS01975
2. Potassium uptake, EC 1.A.1.-.-
   K+ [extracellular space] <=> K+ [cytosol]
   Genes: GAU_RS11495

glycerol degradation I
1. glycerol transport in/out via diffusion reversible
   Glycerol [cytosol] <=> Glycerol [extracellular space]
   Genes: GAU_RS15560

catechol degradation to beta-ketoadipate
1. 2,5-Dihydro-5-oxofuran-2-acetate lyase (decyclizing), EC 5.5.1.1
   Muconolactone <=> H+ + cis,cis-Muconate  (cytosol)
   Genes: GAU_RS04720

superpathway of phospholipid biosynthesis I (bacteria)
1. acyl-CoA:sn-glycerol-3-phosphate 1-O-acyltransferase, EC 2.3.1.15
   Glycerol-3-phosphate + strcoa => CoA + 1-octadecanoyl-sn-glycerol 3-phosphate  (cytosol)
   Genes: GAU_RS08420 and GAU_RS08220

Peptidoglycan Metabolism
1. Undecaprenyl-diphospho-N-acetylmuramoyl-(N-acetylglucosamine)-, EC 6.3.1.2
   ATP + NH3 + Undecaprenyl-diphospho-N-acetylmuramoyl-(N-acetylglucosamine)-L-alanyl-D-glutamyl-L-lysyl-D-alanyl-D-alanine => ADP + Phosphate + H+ + Undecaprenyl-diphospho-N-acetylmuramoyl-(N-acetylglucosamine)-L-alanyl-D-glutaminyl-L-lysyl-D-alanyl-D-alanine  (cytosol)
   Genes: GAU_RS01035

Lipoic acid metabolism
1. ATP:lipoate adenylyltransferase, EC 2.7.7.63
   ATP + Lipoate <=> PPi + Lipoyl-AMP  (cytosol)
   Genes: GAU_RS03900

superoxide radicals degradation
1. Superoxide:superoxide oxidoreductase, EC 1.15.1.1
   2 H+ + 2 O2- => O2 + H2O2  (cytosol)
   Genes: GAU_RS01040 and GAU_RS10505

superpathway of chorismate metabolism
1. GTP 7,8-8,9-dihydrolase, EC 3.5.4.16
   H2O + GTP => Formate + H+ + 7,8-Dihydroneopterin 3'-triphosphate  (cytosol)
   Genes: GAU_RS03985
2. 1,4-dihydroxy-2-naphthoate octaprenyltransferase, EC 2.5.1.74
   1-4-Dihydroxy-2-naphthoate + Farnesylfarnesylgeraniol => CO2 + PPi + 2-Demethylmenaquinol 8  (cytosol)

Lysine degradation
1. 6-Amino-2-oxohexanoate cyclation
   2-Oxo-6-aminocaproate => H2O + H+ + delta1-Piperideine-2-carboxylate  (cytosol)
2. Butanoyl-CoA:(acceptor) 2,3-oxidoreductase, EC 1.3.1.44, 1.3.8.1
   NADH + H+ + Crotonyl-CoA => NAD + Butyryl-CoA  (cytosol)
   Genes: GAU_RS06595 and GAU_RS08730 and GAU_RS02820 and GAU_RS02245

Citric Acid Cycle
1. fumarate reductase, EC 1.3.99.1
   Fumarate + Menaquinol 8 <=> Succinate + Menaquinone 8  (cytosol)
   Genes: GAU_RS08555 or (GAU_RS08550 and GAU_RS08555)
2. fumarate reductase, EC 1.3.99.1
   Fumarate + 2-Demethylmenaquinol 8 <=> Succinate + 2-Demethylmenaquinone 8  (cytosol)
   Genes: GAU_RS08555 or (GAU_RS08550 and GAU_RS08555)

Dioxin degradation
1. salicylate,NADH:oxygen oxidoreductase (1-hydroxylating, decarboxylating), EC 1.14.13.1
   NADH + O2 + 2 H+ + SALC => H2O + NAD + CO2 + Catechol  (cytosol)
   Genes: GAU_RS05925

Oxidoreduction of electron transfer metabolites
1. NADH dehydrogenase (ubiquinone-8 & 3.5 protons), EC 1.6.5.3
   NADH [cytosol] + 4.5 H+ [cytosol] + Ubiquinone-8 [cytosol] <=> NAD [cytosol] + 3.5 H+ [extracellular space] + Ubiquinol-8 [cytosol]
   Genes: GAU_RS08465 and GAU_RS12360 and GAU_RS12320 and GAU_RS08475 and GAU_RS08485 and GAU_RS12375 and GAU_RS12330 and GAU_RS12325 and GAU_RS08470 and GAU_RS08505 and GAU_RS12315 and GAU_RS12350 and GAU_RS12335 and GAU_RS08510 and GAU_RS12345 and GAU_RS08460 and GAU_RS20690 and GAU_RS08480 and GAU_RS12370 and GAU_RS08495 and GAU_RS08490 and GAU_RS12365 and GAU_RS08500 and GAU_RS08520 and GAU_RS12340 and GAU_RS12355 and GAU_RS12310 and GAU_RS08525

rubber biosynthesis
1. Farnesyl diphosphate:Isopentenyl diphosphate farnesyl cistransferase, EC 2.5.1.-
   Isopentenyldiphosphate + Farnesyldiphosphate => PPi + H+ + trans,trans,cis-Geranylgeranyl diphosphate  (cytosol)
   Genes: GAU_RS16980 and GAU_RS09080

Lipid A-core biosynthesis (E. coli K-12)
1. heptosyltransferase I (LPS core synthesis), EC 2.4.-.-
   3 H+ + kdo2-lipid a + ADP-L-glycero-D-manno-heptose => ADP + heptosyl-kdo2-lipidA  (cytosol)
2. heptosyltransferase II (LPS core synthesis), EC 2.-.-.-
   ADP-L-glycero-D-manno-heptose + heptosyl-kdo2-lipidA <=> ADP + heptosyl-heptosyl-kdo2-lipidA  (cytosol)
   Genes: GAU_RS11100 and GAU_RS12455

D-Glutamine and D-glutamate metabolism
1. UDP-N-acetylmuramate:L-alanine ligase (ADP-forming), EC 6.3.2.8
   ATP + L-Alanine + UDP-MurNAc => ADP + Phosphate + H+ + UDP-N-acetylmuramoyl-L-alanine  (cytosol)
   Genes: GAU_RS07300
2. UDP-N-acetylmuramoyl-L-alanine:D-glutamate ligase(ADP-forming), EC 6.3.2.9
   ATP + D-Glutamate + UDP-N-acetylmuramoyl-L-alanine => ADP + Phosphate + H+ + UDP-N-acetylmuramoyl-L-alanyl-D-glutamate  (cytosol)
   Genes: GAU_RS07285

Valine, leucine and isoleucine biosynthesis
1. L-Isoleucine:NAD+ oxidoreductase(deaminating), EC 1.4.1.9
   H2O + NAD + L-Isoleucine <=> NADH + NH3 + H+ + 3MOP  (cytosol)
   Genes: GAU_RS06600
2. (R)-2,3-Dihydroxy-3-methylpentanoate hydro-lyase, EC 4.2.1.9
   2,3-Dihydroxy-3-methylvalerate => H2O + 3MOP  (cytosol)
   Genes: GAU_RS06905 and GAU_RS16300

ATP biosynthesis
1. F(1)-ATPase, EC 3.6.3.14, 7.1.2.2
   ADP [cytosol] + Phosphate [cytosol] + 4 H+ [extracellular space] <=> H2O [cytosol] + ATP [cytosol] + 3 H+ [cytosol]
   Genes: GAU_RS03670 and GAU_RS03665 and GAU_RS12815 and GAU_RS03675 and GAU_RS12795 and GAU_RS03660

Butanoate metabolism
1. (R)-Malate:NAD+ oxidoreductase (decarboxylating), EC 1.1.1.83
   NAD + D-Malate => NADH + CO2 + Pyruvate  (cytosol)
   Genes: GAU_RS18135
2. Acetoacetate:CoA ligase (AMP-forming), EC 6.2.1.16
   ATP + CoA + Acetoacetate => PPi + AMP + H+ + Acetoacetyl-CoA  (cytosol)
   Genes: GAU_RS10955 or (GAU_RS03325 and GAU_RS01775)

Tyrosine metabolism
1. L-tyrosine carboxy-lyase (tyramine-forming), EC 4.1.1.25, 4.1.1.28
   H+ + L-Tyrosine => CO2 + Tyramine  (cytosol)
   Genes: GAU_RS10045 and GAU_RS15780

aerobic respiration I (cytochrome c)
1. dihydronicotinamide adenine dinucleotide-coenzyme Q reductase, EC 1.6.5.2, 1.6.5.3, 1.6.5.9
   NADH + H+ + Ubiquinone-8 => NAD + Ubiquinol-8  (cytosol)
   Genes: GAU_RS02020
2. fumarate reductase complex (i.e. FRD, involved in anaerobic respiration, repressed in aerobic respiration), EC 1.3.5.1, 1.3.99.1
   Succinate + Ubiquinone-8 <=> Fumarate + Ubiquinol-8  (cytosol)
   Genes: GAU_RS08555 or (GAU_RS08550 and GAU_RS08555)

Synthesis and degradation of ketone bodies
1. (R)-3-Hydroxybutanoate:NAD+ oxidoreductase, EC 1.1.1.30
   NAD + (R)-3-Hydroxybutanoate <=> NADH + H+ + Acetoacetate  (cytosol)
   Genes: GAU_RS16720
2. acetyl-CoA:acetoacetyl-CoA C-acetyltransferase (thioester-hydrolysing, carboxymethyl-forming), EC 2.3.3.10, 4.1.3.5
   H2O + Acetyl-CoA + Acetoacetyl-CoA => CoA + H+ + HMG-CoA  (cytosol)

Carbon fixation in photosynthetic organisms
1. D-Fructose 6-phosphate:D-glyceraldehyde-3-phosphate glycolaldehyde transferase, EC 2.2.1.1
   D-fructose-6-phosphate + Glyceraldehyde3-phosphate <=> D-Xylulose5-phosphate + D-Erythrose4-phosphate  (cytosol)
   Genes: GAU_RS19410

long-chain fatty acid activation
1. acyl-coenzyme A ligase, EC 6.2.1.3
   ATP + CoA + ocdca => PPi + AMP + H+ + strcoa  (cytosol)
   Genes: GAU_RS03325 and GAU_RS01775
2. acyl-coenzyme A ligase, EC 6.2.1.3
   ATP + CoA + Myristic acid => PPi + AMP + H+ + Myristoyl-CoA  (cytosol)
   Genes: GAU_RS03325 and GAU_RS01775

Methionine and cysteine metabolism
1. O-Succinyl-L-homoserine succinate-lyase (adding cysteine), EC 2.5.1.48
   Succinate + H+ + Cystathionine <=> L-Cysteine + O-Succinyl-L-homoserine  (cytosol)
   Genes: GAU_RS16185

Valine, leucine, and isoleucine metabolism
1. 3-Hydroxy-2-methylpropanoate:NAD+ oxidoreductase, EC 1.1.1.31
   NAD + 3-Hydroxyisobutyrate <=> NADH + H+ + 3-Oxo-2-methylpropanoate  (cytosol)
   Genes: GAU_RS14645 and GAU_RS14145 and GAU_RS05400

Central Metabolism
1. 2-oxoglutarate synthase (rev), EC 1.2.7.3
   CO2 + H+ + Succinyl-CoA + Reducedferredoxin <=> CoA + 2-Oxoglutarate + Oxidizedferredoxin  (cytosol)
   Genes: GAU_RS12265 or GAU_RS12270

Carbon fixation pathways in prokaryotes
1. Succinate:(acceptor) oxidoreductase, EC 1.3.99.1
   Fumarate + FADH2 => FAD + Succinate + H+  (cytosol)
   Genes: GAU_RS08550 and GAU_RS08555

Pentose and glucuronate interconversions
1. L-Arabitol:NADP+ 1-oxidoreductase, EC 1.1.1.21
   NADP + L-Lyxitol <=> NADPH + H+ + L-Arabinose  (cytosol)
   Genes: GAU_RS01325
2. UTP:alpha-D-glucose-1-phosphate uridylyltransferase, EC 2.7.7.9
   UTP + Glucose-1-phosphate => PPi + UDP-glucose  (cytosol)

superpathway of cytosolic glycolysis (plants), pyruvate dehydrogenase and TCA cycle
1. 2-Oxoglutarate dehydrogenase complex, EC 1.2.1.M9, 1.2.4.2, 1.8.1.4
   NAD + CoA + 2-Oxoglutarate <=> NADH + CO2 + Succinyl-CoA  (cytosol)
   Genes: GAU_RS01995 or (GAU_RS02425 and GAU_RS03815) or GAU_RS02445

Carbohydrates and related molecules
1. (R,R)-tartrate carboxy-lyase (D-glycerate-forming), EC 4.1.1.73
   H+ + Tartrate => CO2 + Glycerate  (cytosol)
   Genes: GAU_RS18135

Nucleotide Metabolism
1. adenylate kinase (Inorganic triphosphate)
   AMP + Triphosphate <=> ADP + PPi  (cytosol)
   Genes: GAU_RS04570

Aminobenzoate degradation
1. 4-Nitrophenyl phosphate phosphohydrolase, EC 3.1.3.1, 3.1.3.2, 3.1.3.41
   H2O + 4-Nitrophenyl phosphate => Phosphate + PNP  (cytosol)
   Genes: GAU_RS00820 and GAU_RS16575 and GAU_RS16525

superpathway of histidine, purine, and pyrimidine biosynthesis
1. (S)-dihydroorotate:quinone oxidoreductase, EC 1.3.3.1, 1.3.5.2
   S-Dihydroorotate + Ubiquinone-8 => Orotate + Ubiquinol-8  (cytosol)
   Genes: GAU_RS10150

sedoheptulose bisphosphate bypass
1. ATP:Sedoheptulose 7-phosphate 1-phosphotransferase, EC 2.7.1.11
   ATP + Sedoheptulose7-phosphate <=> ADP + H+ + Sedoheptulose 1,7-bisphosphate  (cytosol)
   Genes: GAU_RS14210

Fatty acid activation
1. fatty-acid--CoA ligase (octadecenoate)
   ATP + CoA + octadecenoate => PPi + AMP + Octadecenoyl-CoA  (cytosol)
   Genes: GAU_RS03325 and GAU_RS01775

Threonine and Lysine Metabolism
1. diaminopimelate dehydrogenase
   NADPH + NH3 + 2 H+ + tetrahydrodipicolinate => NADP + meso-2,6-Diaminopimelate  (cytosol)

Fatty acid synthesis
1. b-ketoacyl synthetase (n-C18:1)
   15 NADPH + Acetyl-CoA + 22 H+ + 8 Malonyl-CoA => 7 H2O + 15 NADP + 9 CoA + 8 CO2 + octadecenoate  (cytosol)

Teichoic acid biosynthesis
1. trans-hexaprenyltranstransferase, EC 2.5.1.-, 2.5.1.30
   Isopentenyldiphosphate + all-trans-Hexaprenyl diphosphate => PPi + H+ + all-trans-Heptaprenyl diphosphate  (cytosol)

superpathway of branched chain amino acid biosynthesis
1. ketol-acid reductoisomerase (2-Acetolactate), EC 1.1.1.86
   NADPH + H+ + 2-Aceto-2-hydroxybutanoate => NADP + 2,3-Dihydroxy-3-methylvalerate  (cytosol)

Lipids
1. b-ketoacyl synthetase (n-C14:0)
   12 NADPH + Acetyl-CoA + 17 H+ + 6 Malonyl-CoA => 5 H2O + 12 NADP + 7 CoA + 6 CO2 + Myristic acid  (cytosol)

L-lysine biosynthesis I
1. L-Aspartate-4-semialdehyde hydro-lyase (adding pyruvate and cyclizing), EC 4.2.1.52
   Pyruvate + L-Aspartate4-semialdehyde => 2 H2O + H+ + Dihydrodipicolinate  (cytosol)